One subsystem of LC1_DRAFT (liandut/iAL1080_ModelQCer), a genome-scale metabolic model of an organism or community that the file does not name: 7 reactions and 9 genes.
The model file names no subsystems; reactions are grouped by the subsystem or pathway that their identifiers have in BiGG, VMH, KEGG or MetaCyc, so a group may be only a fragment of its pathway.

reaction | equation | compartment | EC | gene rule | PMID
Alanine racemase | L-Alanine <=> D-Alanine | cytosol | 5.1.1.1 | EHJ92752_1 or EHJ93865_1 | -
D-Amino acid dehydrogenase | D-Alanine + Flavin adenine dinucleotide oxidized + H2O => Flavin adenine dinucleotide reduced + Ammonium + Pyruvate | cytosol | 1.4.99.1 | EHJ94689_1 | -
L-alanine transaminase | 2-Oxoglutarate + L-Alanine <=> L-Glutamate + Pyruvate | cytosol | 2.6.1.2 | EHJ93113_1 or EHJ93872_1 | -
Aspartate transaminase | 2-Oxoglutarate + L-Aspartate <=> L-Glutamate + Oxaloacetate | cytosol | 2.6.1.1 | EHJ91945_1 or EHJ94515_1 | -
L-asparaginase | L-Asparagine + H2O => L-Aspartate + Ammonium | cytosol | 3.5.1.1, 3.5.1.38, 3.5.5.4 | EHJ92815_1 | -
L-aspartate oxidase | L-Aspartate + H2O + O2 => Hydrogen peroxide + Ammonium + Oxaloacetate | cytosol | 1.4.3.16, 1.4.3.2 | EHJ92310_1 | -
L-asparaginase | L-Asparagine + H2O => L-Aspartate + Ammonium | periplasm | 3.5.1.1, 3.5.1.38, 3.5.5.4 | EHJ92815_1 | -

Genes: EHJ92752_1, EHJ93865_1, EHJ93113_1, EHJ93872_1, EHJ92815_1, EHJ92310_1, EHJ91945_1, EHJ94515_1, EHJ94689_1

Subsystem: Alanine and Aspartate Metabolism